Organism: Haemophilus parainfluenzae
Category: Metabolite Pathway / Metabolic
Propagated by homology from SMP0653510

## Summary
The metabolism of 1-Acyl-sn-glycero-3-phosphoethanolamine compounds represents a tightly coordinated sequence of biosynthetic and degradative processes that connect lipid metabolism with central carbon pathways such as glycolysis. The pathway typically begins with the formation of glycerol 3-phosphate, generated through the NADPH-dependent reduction of dihydroxyacetone phosphate (DHAP) by glycerol-3-phosphate dehydrogenase, linking the lipid pathway to glycolytic intermediates. This glycerol 3-phosphate then serves as a foundational scaffold for phospholipid biosynthesis. In the first acylation step, glycerol-3-phosphate acyltransferase transfers an acyl group from a corresponding acyl-CoA (such as lauroyl-, myristoyl-, or palmitoyl-CoA) to the sn-1 position, producing a lysophosphatidic acid (LysoPA) species. A second acyl chain, typically unsaturated, is added at the sn-2 position by 1-acylglycerol-3-phosphate O-acyltransferase, forming a fully acylated phosphatidic acid (PA). This PA is then activated by CDP-diglyceride synthetase using cytidine triphosphate (CTP) to yield CDP-diacylglycerol (CDP-DG), a key intermediate in the biosynthesis of phospholipids. Through the action of phosphatidylserine synthase, L-serine is incorporated to form phosphatidylserine (PS), which is subsequently decarboxylated by phosphatidylserine decarboxylase to produce phosphatidylethanolamine (PE). This PE can then undergo N-acylation of its ethanolamine headgroup, catalyzed by phospholipase A1, which transfers an additional acyl group (often saturated) from an acyl-CoA to form 1-Acyl-sn-glycero-3-phosphoethanolamine (N-acyl-PE). At this point, the N-acyl-PE molecule may function as a membrane-associated signaling or structural lipid. However, it can also be routed back into central metabolism. Glycerophosphoryl diester phosphodiesterase hydrolyzes the compound to yield 1-acyl-sn-glycerol 3-phosphate, ethanolamine, and a proton. The liberated ethanolamine is further catabolized by ethanolamine ammonia-lyase, which converts it into acetaldehyde and ammonia. Acetaldehyde is then oxidized by acetaldehyde dehydrogenase in the presence of NAD⁺ and Coenzyme A to form acetyl-CoA, a core metabolic intermediate that feeds directly into the TCA cycle or glycolysis via the acetyl-CoA.

Pathway: 1-Acyl-sn-glycero-3-phosphoglycerol (N-C18:1) metabolism (SMP0685602)